Purine metabolism in Chlamydomonas reinhardtii
Subsystem of iCre1355_hetero (pramotec/GSMN_chlamy), a genome-scale metabolic model of Chlamydomonas reinhardtii. It holds 119 reactions and 128 genes.

- (-)-Ureidoglycolate + H2O + 2 H+ <=> Glyoxylate + 2 Ammonium + CO2 in the cytosol. (S)-ureidoglycolate amidohydrolase (decarboxylating), encoded by Cre06.g276700.t1.2.
- ATP + Adenosine 5'-phosphosulfate => ADP + 3'-Phosphoadenylyl sulfate + H+ in the chloroplast. ATP:adenylylsulfate 3'-phosphotransferase, chloroplast (EC 2.7.1.25), encoded by Cre16.g677500.t1.2.
- ATP + Adenosine 5'-phosphosulfate => ADP + 3'-Phosphoadenylyl sulfate + H+ in the mitochondria. ATP:adenylylsulfate 3'-phosphotransferase, mitochondria (EC 2.7.1.25), encoded by Cre16.g677500.t1.2.
- ADP + ATP + H+ => Phosphate + P1,P4-Bis(5'-adenosyl) tetraphosphate in the nucleus. ADP:ATP adenylyltransferase (EC 2.7.7.53), encoded by Cre16.g648850.t1.2.
- P1,P4-Bis(5'-adenosyl) tetraphosphate + H2O => 2 ADP + 2 H+ in the nucleus. bis(5'-nucleosyl)-tetraphosphatase (symmetrical) (EC 3.6.1.41), encoded by Cre01.g031550.t1.1.
- ATP => cAMP + Diphosphate in the cytosol. adenylate cyclase, encoded by Cre01.g053450.t1.1 or Cre06.g300500.t1.1 or Cre09.g387200.t1.1 or Cre07.g320750.t1.1 or Cre12.g527700.t1.1 or Cre13.g607100.t1.2 or Cre12.g547351.t1.2 or Cre14.g628850.t1.1 or Cre02.g117000.t1.1.
- cAMP + H2O => AMP + H+ in the cytosol. adenosine 3',5'-phosphate 5'-nucleotidohydrolase, encoded by Cre12.g499250.t1.1 or Cre12.g509550.t1.1 or Cre14.g617650.t1.1 or Cre14.g617700.t1.1 or Cre02.g141786.t1.1 or Cre07.g342350.t1.2 or Cre11.g467673.t1.1 or Cre01.g015200.t1.1 or Cre02.g080550.t1.1 or Cre13.g605100.t1.2.
- ATP => cAMP + Diphosphate in the nucleus. adenylate cyclase, nucleus (EC 4.6.1.1), encoded by Cre01.g053450.t1.1 or Cre06.g300500.t1.1 or Cre09.g387200.t1.1 or Cre07.g320750.t1.1 or Cre12.g527700.t1.1 or Cre13.g607100.t1.2 or Cre12.g547351.t1.2 or Cre14.g628850.t1.1 or Cre02.g117000.t1.1.
- cAMP + H2O => AMP + H+ in the nucleus. adenosine 3',5'-phosphate 5'-nucleotidohydrolase, nucleus (EC 3.1.4.17, 3.1.4.53), encoded by Cre12.g499250.t1.1 or Cre12.g509550.t1.1 or Cre14.g617650.t1.1 or Cre14.g617700.t1.1 or Cre02.g141786.t1.1 or Cre07.g342350.t1.2 or Cre11.g467673.t1.1 or Cre01.g015200.t1.1 or Cre02.g080550.t1.1 or Cre13.g605100.t1.2.
- ATP + Adenosine => ADP + AMP + H+ in the mitochondria. adenosine kinase, mitochondria, encoded by Cre03.g204601.t1.1.
- ADP + H2O => AMP + Phosphate + H+ in the cytosol. ADP-apyrase, encoded by (Cre06.g273500.t1.2 or Cre06.g273500.t2.1) or Cre07.g330600.t1.1 or Cre03.g184800.t1.1.
- GTP + IMP + L-Aspartate => GDP + Phosphate + N6-(1,2-Dicarboxyethyl)-AMP + 3 H+ in the chloroplast. adenylosuccinate synthase, chloroplast (EC 6.3.4.4), encoded by Cre17.g734100.t1.2.
- dGDP + Phosphoenolpyruvate + 2 H+ => dGTP + Pyruvate in the mitochondria. dGTP:pyruvate 2-O-phosphotransferase, mitochondria (EC 2.7.1.40), encoded by Cre12.g533550.t1.1 or Cre10.g426292.t1.1 or Cre05.g234700.t1.1 or Cre03.g144847.t1.1 or (Cre02.g147900.t1.1 or Cre02.g147900.t2.1 or Cre02.g147900.t3.1 or Cre02.g147900.t4.1).
- AMP + H2O => Adenosine + Phosphate in the cytosol. AMP-5'-nucleotidase, encoded by Cre10.g456900.t1.2 or Cre13.g573150.t1.1.
- Adenosine + H2O + H+ => Inosine + Ammonium in the cytosol. adenosine deaminase, encoded by Cre03.g161000.t1.1 or Cre05.g246377.t1.1.
- Inosine + H2O => Hypoxanthine + D-Ribose in the cytosol. Inosine ribohydrolase, encoded by Cre04.g224100.t1.2 or Cre04.g224100.t2.1.
- Hypoxanthine + 5-Phospho-alpha-D-ribose 1-diphosphate <=> IMP + Diphosphate in the cytosol. hypoxanthine phosphoribosyltransferase, encoded by Cre17.g708100.t1.2 or Cre04.g217934.t1.1 or Cre08.g358900.t1.2.
- 5-Formamido-1-(5-phospho-D-ribosyl)imidazole-4-carboxamide <=> IMP + H2O in the cytosol. IMP cyclohydrolase, encoded by Cre12.g537581.t1.1.
- GTP + IMP + L-Aspartate => GDP + Phosphate + N6-(1,2-Dicarboxyethyl)-AMP + 2 H+ in the cytosol. adenylosuccinate synthase (EC 6.3.4.4), encoded by Cre17.g734100.t1.2.
- N6-(1,2-Dicarboxyethyl)-AMP => Fumarate + AMP in the cytosol. N6-(1,2-dicarboxyethyl)AMP AMP-lyase (fumarate-forming), encoded by Cre13.g565450.t1.2 or Cre13.g565321.t1.1.
- (S)-2-[5-Amino-1-(5-phospho-D-ribosyl)imidazole-4-carboxamido]succinate <=> Fumarate + 5-Amino-1-(5-Phospho-D-ribosyl)imidazole-4-carboxamide in the cytosol. 1-(5'-Phosphoribosyl)-5-amino-4-(N-succinocarboxamide)-imidazole AMP-lyase, encoded by Cre13.g565450.t1.2 or Cre13.g565321.t1.1.
- 10-Formyltetrahydrofolate + 5-Amino-1-(5-Phospho-D-ribosyl)imidazole-4-carboxamide <=> 5,6,7,8-Tetrahydrofolate + 5-Formamido-1-(5-phospho-D-ribosyl)imidazole-4-carboxamide in the cytosol. phosphoribosylaminoimidazolecarboxamide formyltransferase, encoded by Cre12.g537581.t1.1.
- 10-Formyltetrahydrofolate + N1-(5-Phospho-D-ribosyl)glycinamide <=> 5,6,7,8-Tetrahydrofolate + N2-Formyl-N1-(5-phospho-D-ribosyl)glycinamide + H+ in the cytosol. phosphoribosylglycinamide formyltransferase, cytosol, encoded by Cre12.g550700.t1.2.
- ATP + N2-Formyl-N1-(5-phospho-D-ribosyl)glycinamide + L-Glutamine + H2O => ADP + Phosphate + 2-(Formamido)-N1-(5-phospho-D-ribosyl)acetamidine + L-Glutamate + H+ in the cytosol. phosphoribosylformylglycinamidine synthase (EC 6.3.5.3), encoded by Cre08.g364800.t1.2.
- ATP + 2-(Formamido)-N1-(5-phospho-D-ribosyl)acetamidine => ADP + Phosphate + 5-amino-1-(5-phospho-D-ribosyl)imidazole in the cytosol. phosphoribosylformylglycinamidine cyclo-ligase (EC 6.3.3.1), encoded by Cre07.g318750.t1.2.
- 5-amino-1-(5-phospho-D-ribosyl)imidazole + CO2 <=> 5-amino-1-(5-phospho-D-ribosyl)imidazole-4-carboxylate + 2 H+ in the cytosol. phosphoribosylaminoimidazole carboxylase, cytosol (EC 4.1.1.21), encoded by Cre12.g503300.t1.2.
- ATP + 5-amino-1-(5-phospho-D-ribosyl)imidazole-4-carboxylate + L-Aspartate => ADP + Phosphate + (S)-2-[5-Amino-1-(5-phospho-D-ribosyl)imidazole-4-carboxamido]succinate + H+ in the cytosol. phosphoribosylaminoimidazolesuccinocarboxamide synthase, cytosol (EC 6.3.3.1), encoded by Cre03.g202113.t1.1.
- IMP + H2O => Inosine + Phosphate in the cytosol. IMP-5'-nucleotidase, encoded by Cre10.g456900.t1.2 or Cre13.g573150.t1.1.
- H2O + Inosine => Hypoxanthine + D-Ribose in the cytosol. Inosine hydrolase (EC 3.2.2.1, 3.2.2.2, 3.2.2.8), encoded by Cre06.g271050.t1.1 or (Cre09.g411500.t1.1 or Cre09.g411500.t2.1).
- Hypoxanthine + NAD+ + H2O => Xanthine + NADH + H+ in the cytosol. xanthine dehydrogenase, encoded by Cre12.g545101.t1.1.
- Xanthine + 5-Phospho-alpha-D-ribose 1-diphosphate <=> Xanthosine 5'-phosphate + Diphosphate in the cytosol. XMP:pyrophosphate phosphoribosyltransferase, encoded by Cre17.g708100.t1.2 or Cre04.g217934.t1.1 or Cre08.g358900.t1.2.
- ATP + Xanthosine 5'-phosphate + Ammonium => AMP + Diphosphate + GMP + 2 H+ in the cytosol. GMP synthase, cytosol (EC 6.3.5.2), encoded by Cre02.g092900.t1.2.
- Guanine + 5-Phospho-alpha-D-ribose 1-diphosphate + H+ <=> GMP + Diphosphate in the cytosol. GMP:diphosphate 5-phospho-alpha-D-ribosyltransferase (EC 2.4.2.22, 2.4.2.7, 2.4.2.8), encoded by Cre17.g704850.t1.2 or Cre17.g708100.t1.2 or Cre04.g217934.t1.1 or Cre08.g358900.t1.2.
- ATP + GMP => ADP + GDP in the cytosol. ATP:GMP phosphotransferase, encoded by Cre02.g084950.t1.2 or Cre09.g394102.t1.1 or Cre08.g377350.t1.1.
- GMP + H2O => Guanosine + Phosphate + H+ in the cytosol. GMP-5'-nucleotidase (EC 3.1.3.5), encoded by Cre10.g456900.t1.2 or Cre13.g573150.t1.1.
- Guanosine + H2O => Guanine + D-Ribose in the cytosol. ribosylpyrimidine nucleosidase, encoded by Cre04.g224100.t1.2 or Cre04.g224100.t2.1.
- Guanine + H2O + 2 H+ => Xanthine + Ammonium in the cytosol. guanine deaminase (EC 3.5.4.3), encoded by Cre03.g145267.t1.1.
- Xanthine + NAD+ + H2O => Urate + NADH + H+ in the cytosol. xanthine dehydrogenase, encoded by Cre12.g545101.t1.1.
- ATP + Xanthosine 5'-phosphate + L-Glutamine + H2O => AMP + Diphosphate + GMP + L-Glutamate + 2 H+ in the cytosol. GMP synthase (glutamine-hydrolysing), cytosol, encoded by Cre02.g092900.t1.2.
- Xanthosine 5'-phosphate + H2O => Xanthosine + Phosphate in the cytosol. XMP-5'-nucleotidase, encoded by Cre10.g456900.t1.2 or Cre13.g573150.t1.1.
- Xanthosine + H2O => Xanthine + D-Ribose in the cytosol. Xanthosine ribohydrolase, encoded by Cre04.g224100.t1.2 or Cre04.g224100.t2.1.
- IMP + NAD+ + H2O => Xanthosine 5'-phosphate + NADH + H+ in the cytosol. IMP dehydrogenase (EC 1.1.1.205), encoded by Cre14.g614300.t1.2.
- ATP + Adenosine => ADP + AMP + H+ in the cytosol. adenosine kinase, encoded by Cre03.g204601.t1.1.
- Adenosine + H2O => Adenine + D-Ribose in the cytosol. Adenosine ribohydrolase, encoded by Cre04.g224100.t1.2 or Cre04.g224100.t2.1.
- Adenine + 5-Phospho-alpha-D-ribose 1-diphosphate <=> AMP + Diphosphate in the cytosol. AMP:diphosphate phospho-D-ribosyltransferase, encoded by Cre17.g704850.t1.2 or Cre17.g708100.t1.2 or Cre04.g217934.t1.1 or Cre08.g358900.t1.2.
- AMP + H2O + H+ => IMP + Ammonium in the cytosol. AMP deaminase, encoded by Cre12.g531700.t1.1.
- Adenosine 5'-phosphosulfate + ATP => Sulfate + P1,P4-Bis(5'-adenosyl) tetraphosphate in the nucleus. APS:ATP adenylyltransferase (EC 2.7.7.53), encoded by Cre16.g648850.t1.2.
- ADPribose + H2O => AMP + alpha-D-Ribose 5-phosphate + 2 H+ in the cytosol. ADP-ribose diphosphatase, encoded by Cre16.g658075.t1.1 or Cre03.g189450.t1.2 or Cre03.g189500.t1.2 or Cre08.g367800.t1.2 or Cre06.g285200.t1.1 or Cre08.g373550.t1.2 or Cre02.g106500.t1.2 or Cre03.g184400.t1.2 or Cre09.g396900.t1.2.
- ATP + alpha-D-Ribose 5-phosphate => AMP + 5-Phospho-alpha-D-ribose 1-diphosphate + H+ in the cytosol. ribose-phosphate diphosphokinase, encoded by Cre08.g378850.t1.2 or Cre09.g394550.t1.2.
- L-Glutamine + 5-Phospho-alpha-D-ribose 1-diphosphate + H2O => 5-Phospho-beta-D-ribosylamine + Diphosphate + L-Glutamate in the cytosol. 5-phosphoribosylamine:diphosphate phospho-alpha-D-ribosyltransferase (glutamate-amidating), encoded by Cre05.g234638.t1.1.
- ATP + 5-Phospho-beta-D-ribosylamine + Glycine => ADP + Phosphate + N1-(5-Phospho-D-ribosyl)glycinamide + 2 H+ in the cytosol. phosphoribosylamine---glycine ligase (EC 6.3.4.13), encoded by Cre18.g749497.t1.1 or Cre18.g749647.t1.1.
- ATP + AMP => 2 ADP in the cytosol. ATP:AMP phosphotransferase, encoded by Cre12.g557600.t1.1 or Cre02.g081550.t1.2 or Cre08.g377100.t1.2.
- ATP + AMP => 2 ADP in the chloroplast. ATP:AMP phosphotransferase, chloroplast (EC 2.7.4.3), encoded by Cre12.g494850.t1.2 or Cre02.g081550.t1.2 or Cre08.g377100.t1.2.
- ATP + AMP => 2 ADP in the mitochondria. ATP:AMP phosphotransferase, mitochondria, encoded by Cre02.g081550.t1.2 or Cre08.g377100.t1.2.
- ATP + dAMP => ADP + dADP in the chloroplast. ATP:dAMP phosphotransferase, chloroplast (EC 2.7.4.11, 2.7.4.13, 2.7.4.3), encoded by Cre12.g494850.t1.2 or Cre02.g081550.t1.2 or Cre08.g377100.t1.2.
- ATP + dAMP => ADP + dADP in the mitochondria. ATP:dAMP phosphotransferase, mitochondria (EC 2.7.4.11, 2.7.4.13, 2.7.4.3), encoded by Cre02.g081550.t1.2 or Cre08.g377100.t1.2.
- dADP + Phosphoenolpyruvate + H+ => dATP + Pyruvate in the mitochondria. dATP:pyruvate 2-O-phosphotransferase (EC 2.7.1.40), encoded by Cre12.g533550.t1.1 or Cre06.g280950.t1.2 or Cre10.g426292.t1.1 or Cre05.g234700.t1.1 or Cre03.g144847.t1.1 or (Cre02.g147900.t1.1 or Cre02.g147900.t2.1 or Cre02.g147900.t3.1 or Cre02.g147900.t4.1).
- ATP + dADP => ADP + dATP in the mitochondria. nucleoside-diphosphate kinase, mitochondria, encoded by Cre07.g325734.t1.1.
- ATP + dGDP + H+ => ADP + dGTP in the mitochondria. ATP:dGDP phosphotransferase, mitochondria (EC 2.7.4.6), encoded by Cre07.g325734.t1.1.
- ATP + GDP => ADP + GTP in the cytosol. ATP:GDP phosphotransferase, encoded by Cre12.g558700.t1.2 or (Cre16.g650550.t1.2 or Cre16.g650550.t2.1) or Cre16.g654300.t1.2 or Cre07.g325734.t1.1.
- ATP + GDP + H+ => ADP + GTP in the mitochondria. ATP:GDP phosphotransferase, mitochondria (EC 2.7.4.6), encoded by Cre07.g325734.t1.1.
- ATP + IDP => ADP + ITP in the mitochondria. ATP:IDP phosphotransferase, mitochondria, encoded by Cre07.g325734.t1.1.
- ATP + H2O => ADP + Phosphate + H+ in the cytosol. ATP phosphohydrolase, encoded by (Cre16.g682050.t1.1 or Cre16.g682050.t2.1) or Cre01.g038151.t1.1 or (Cre06.g273500.t1.2 or Cre06.g273500.t2.1) or Cre07.g330600.t1.1.
- ATP + H2O => ADP + Phosphate + H+ in the mitochondria. ATP phosphohydrolase, mitochondria (EC 3.6.1.15, 3.6.1.3, 3.6.1.5), encoded by Cre01.g038151.t1.1 or (Cre06.g273500.t1.2 or Cre06.g273500.t2.1) or Cre07.g330600.t1.1.
- P1,P3-Bis(5'-adenosyl) triphosphate + H2O => ADP + AMP + 2 H+ in the nucleus. bis(5'-adenosyl)-triphosphatase (EC 3.6.1.29), encoded by Cre06.g273000.t1.2 or Cre11.g467717.t1.1.
- Reduced thioredoxin + ADP => dADP + Oxidized thioredoxin + H2O in the cytosol. 2'-Deoxyadenosine 5'-diphosphate:oxidized-thioredoxin 2'-oxidoreductase, encoded by Cre12.g492950.t1.2 and (Cre12.g491050.t1.2 or Cre12.g509400.t1.2) and (Cre12.g554850.t1.2 or Cre09.g391900.t1.1).
- ATP + dADP => ADP + dATP in the cytosol. nucleoside-diphosphate kinase, encoded by Cre12.g558700.t1.2 or (Cre16.g650550.t1.2 or Cre16.g650550.t2.1) or Cre16.g654300.t1.2 or Cre07.g325734.t1.1.
- GDP + Reduced thioredoxin => dGDP + Oxidized thioredoxin + H2O in the cytosol. 2'-Deoxyguanosine 5'-diphosphate:oxidized-thioredoxin 2'-oxidoreductase, encoded by Cre12.g492950.t1.2 and (Cre12.g491050.t1.2 or Cre12.g509400.t1.2) and (Cre12.g554850.t1.2 or Cre09.g391900.t1.1).
- dGDP + Phosphoenolpyruvate + H+ => dGTP + Pyruvate in the cytosol. dGTP:pyruvate 2-O-phosphotransferase, cytosol (EC 2.7.1.40), encoded by Cre12.g533550.t1.1 or Cre06.g280950.t1.2 or Cre10.g426292.t1.1 or Cre05.g234700.t1.1 or Cre03.g144847.t1.1 or (Cre02.g147900.t1.1 or Cre02.g147900.t2.1 or Cre02.g147900.t3.1 or Cre02.g147900.t4.1).
- dGTP + H2O => dGMP + Diphosphate + H+ in the cytosol. 2'-Deoxyguanosine 5'-triphosphate diphosphohydrolase, encoded by Cre02.g095089.t1.1.
- dGMP + H2O <=> Deoxyguanosine + Phosphate in the cytosol. 2'-Deoxyguanosine 5'-monophosphate phosphohydrolase, encoded by Cre10.g456900.t1.2 or Cre13.g573150.t1.1.
- ATP + Deoxyguanosine => ADP + dGMP + H+ in the cytosol. ATP:deoxynucleoside 5'-phosphotransferase, encoded by Cre02.g095350.t1.1.
- ATP + dGMP => ADP + dGDP in the cytosol. ATP:dGMP phosphotransferase, encoded by Cre02.g084950.t1.2 or Cre09.g394102.t1.1 or Cre08.g377350.t1.1.
- ATP + dGDP => ADP + dGTP in the cytosol. ATP:dGDP phosphotransferase, encoded by Cre12.g558700.t1.2 or (Cre16.g650550.t1.2 or Cre16.g650550.t2.1) or Cre16.g654300.t1.2 or Cre07.g325734.t1.1.
- GDP + H2O => GMP + Phosphate + H+ in the cytosol. GDP-apyrase, encoded by (Cre06.g273500.t1.2 or Cre06.g273500.t2.1) or Cre07.g330600.t1.1 or Cre03.g184800.t1.1.
- GTP + H2O => GDP + Phosphate + H+ in the cytosol. GTP-apyrase, encoded by (Cre06.g273500.t1.2 or Cre06.g273500.t2.1) or Cre07.g330600.t1.1.
- ATP + GTP => AMP + Guanosine 3'-diphosphate 5'-triphosphate in the cytosol. ATP:GTP 3'-diphosphotransferase (EC 2.7.6.5), encoded by Cre03.g159800.t1.1 or Cre14.g621351.t1.1.
- Guanosine 3'-diphosphate 5'-triphosphate + H2O <=> Guanosine 3',5'-bis(diphosphate) + Phosphate + 2 H+ in the cytosol. Guanosine 3'-diphosphate 5'-triphosphate 5'-phosphohydrolase (EC 3.6.1.11, 3.6.1.40), encoded by Cre10.g436500.t1.2.
- Guanosine 3',5'-bis(diphosphate) + H2O <=> GDP + Diphosphate in the cytosol. guanosine-3',5'-bis(diphosphate) 3'-diphosphatase, encoded by Cre03.g159800.t1.1 or Cre14.g621351.t1.1.
- GDP + Phosphoenolpyruvate + H+ => GTP + Pyruvate in the cytosol. GTP:pyruvate 2-O-phosphotransferase, Cytosol, encoded by Cre12.g533550.t1.1 or Cre06.g280950.t1.2 or Cre10.g426292.t1.1 or Cre05.g234700.t1.1 or Cre03.g144847.t1.1 or (Cre02.g147900.t1.1 or Cre02.g147900.t2.1 or Cre02.g147900.t3.1 or Cre02.g147900.t4.1).
- GDP + Phosphoenolpyruvate + 2 H+ => GTP + Pyruvate in the mitochondria. GTP:pyruvate 2-O-phosphotransferase, mitochondria (EC 2.7.1.40), encoded by Cre12.g533550.t1.1 or Cre10.g426292.t1.1 or Cre05.g234700.t1.1 or Cre03.g144847.t1.1 or (Cre02.g147900.t1.1 or Cre02.g147900.t2.1 or Cre02.g147900.t3.1 or Cre02.g147900.t4.1).
- GTP => 3',5'-Cyclic GMP + Diphosphate + H+ in the cytosol. guanylate cyclase (EC 4.6.1.1, 4.6.1.2), encoded by Cre01.g053450.t1.1 or (Cre16.g649050.t1.1 or Cre16.g649050.t2.1) or Cre07.g320700.t1.1 or Cre07.g321150.t1.1 or Cre07.g348650.t1.2 or Cre09.g387350.t1.2 or Cre09.g388650.t1.1 or Cre09.g387200.t1.1 or Cre07.g320750.t1.1 or Cre12.g527700.t1.1 or Cre13.g607100.t1.2 or Cre12.g547351.t1.2 or Cre14.g628850.t1.1 or Cre02.g117000.t1.1 or Cre13.g564800.t1.1 or Cre16.g688901.t1.2.
- 3',5'-Cyclic GMP + H2O => GMP in the cytosol. Guanosine 3',5'-cyclic phosphate 5'-nucleotidohydrolase (EC 3.1.4.17, 3.1.4.35), encoded by Cre12.g499250.t1.1 or Cre12.g499300.t1.2 or Cre14.g617650.t1.1 or Cre14.g617700.t1.1 or Cre02.g141786.t1.1 or Cre11.g467673.t1.1.
- GTP => 3',5'-Cyclic GMP + Diphosphate + H+ in the nucleus. guanylate cyclase, nucleus (EC 4.6.1.1, 4.6.1.2), encoded by Cre01.g053450.t1.1 or (Cre16.g649050.t1.1 or Cre16.g649050.t2.1) or Cre07.g320700.t1.1 or Cre07.g321150.t1.1 or Cre07.g348650.t1.2 or Cre09.g387350.t1.2 or Cre09.g388650.t1.1.
- 3',5'-Cyclic GMP + H2O => GMP + H+ in the nucleus. Guanosine 3',5'-cyclic phosphate 5'-nucleotidohydrolase, nucleus (EC 3.1.4.17, 3.1.4.35), encoded by Cre12.g499250.t1.1 or Cre12.g499300.t1.2 or Cre14.g617650.t1.1 or Cre14.g617700.t1.1 or Cre02.g141786.t1.1 or Cre11.g467673.t1.1.
- IMP + NAD+ + H2O => Xanthosine 5'-phosphate + NADH + H+ in the mitochondria. IMP dehydrogenase, mitochondria (EC 1.1.1.205), encoded by Cre14.g614300.t1.2.
- ATP + Xanthosine 5'-phosphate + L-Glutamine + H2O => AMP + Diphosphate + GMP + L-Glutamate + 4 H+ in the mitochondria. GMP synthase (glutamine-hydrolysing), mitochondria (EC 6.3.5.2), encoded by Cre02.g092900.t1.2.
- ATP + Xanthosine 5'-phosphate + Ammonium => AMP + Diphosphate + GMP + 4 H+ in the mitochondria. GMP synthase, mitochondria (EC 6.3.5.2), encoded by Cre02.g092900.t1.2.
- GTP + H2O => GMP + Diphosphate + H+ in the cytosol. nucleoside-triphosphate diphosphatase (GTP), encoded by Cre02.g095089.t1.1.
- XTP + H2O => Xanthosine 5'-phosphate + Diphosphate + H+ in the cytosol. nucleoside-triphosphate diphosphatase (XTP), encoded by Cre02.g095089.t1.1.
- ATP + 5-Phospho-beta-D-ribosylamine + Glycine => ADP + Phosphate + N1-(5-Phospho-D-ribosyl)glycinamide + H+ in the chloroplast. phosphoribosylamine---glycine ligase, chloroplast (EC 6.3.4.13), encoded by Cre18.g749497.t1.1 or Cre18.g749647.t1.1.
- ATP + N2-Formyl-N1-(5-phospho-D-ribosyl)glycinamide + L-Glutamine + H2O => ADP + Phosphate + 2-(Formamido)-N1-(5-phospho-D-ribosyl)acetamidine + L-Glutamate + H+ in the chloroplast. phosphoribosylformylglycinamidine synthase, chloroplast (EC 6.3.5.3), encoded by Cre08.g364800.t1.2.
- ATP + 2-(Formamido)-N1-(5-phospho-D-ribosyl)acetamidine => ADP + Phosphate + 5-amino-1-(5-phospho-D-ribosyl)imidazole + H+ in the chloroplast. phosphoribosylformylglycinamidine cyclo-ligase, chloroplast (EC 6.3.3.1), encoded by Cre07.g318750.t1.2.
- 5-amino-1-(5-phospho-D-ribosyl)imidazole + CO2 <=> 5-amino-1-(5-phospho-D-ribosyl)imidazole-4-carboxylate + H+ in the chloroplast. phosphoribosylaminoimidazole carboxylase, chloroplast (EC 4.1.1.21), encoded by Cre12.g503300.t1.2.
- ATP + 5-amino-1-(5-phospho-D-ribosyl)imidazole-4-carboxylate + L-Aspartate => ADP + Phosphate + (S)-2-[5-Amino-1-(5-phospho-D-ribosyl)imidazole-4-carboxamido]succinate + H+ in the chloroplast. phosphoribosylaminoimidazolesuccinocarboxamide synthase, chloroplast (EC 6.3.2.6), encoded by Cre03.g202113.t1.1.
- ATP + Sulfate + H+ => Diphosphate + Adenosine 5'-phosphosulfate in the cytosol. sulfate adenylyltransferase, encoded by Cre02.g107450.t1.2 or Cre03.g203850.t1.2.
- ATP + Adenosine 5'-phosphosulfate => ADP + 3'-Phosphoadenylyl sulfate + H+ in the cytosol. ATP:adenylylsulfate 3'-phosphotransferase, encoded by Cre16.g677500.t1.2.
- 3'-Phosphoadenylyl sulfate + L-Tyrosine => Adenosine 3',5'-bisphosphate + Protein L-tyrosine sulfate in the cytosol. 3'-Phosphoadenylylsulfate:protein-tyrosine O-sulfotransferase, encoded by Cre10.g465450.t1.2.
- Adenosine 3',5'-bisphosphate + H2O => AMP + Phosphate in the cytosol. Adenosine 3',5'-bisphosphate 3'-phosphohydrolase (EC 3.1.3.7, 3.1.3.97), encoded by Cre08.g376100.t1.2 or Cre01.g030250.t1.2.
- Urate + O2 + H2O => 5-Hydroxyisourate + Hydrogen peroxide + H+ in the mitochondria. urate oxidase (EC 1.7.3.3), encoded by Cre12.g504950.t1.2.
- 5-Hydroxyisourate + H2O => 5-Hydroxy-2-oxo-4-ureido-2,5-dihydro-1H-imidazole-5-carboxylate in the mitochondria. hydroxyisourate hydrolase (EC 3.5.2.17), encoded by Cre17.g735950.t1.2.
- 5-Hydroxy-2-oxo-4-ureido-2,5-dihydro-1H-imidazole-5-carboxylate => Allantoin + CO2 + H+ in the mitochondria. allantoin synthetase, no gene assigned.
- Allantoin + H2O + H+ => Allantoate in the mitochondria. (S)(+)-allantoin amidohydrolase (EC 3.5.2.5), encoded by Cre13.g592050.t1.2.
- Allantoate + H2O + H+ <=> (-)-Ureidoglycolate + Urea in the mitochondria. allantoate amidinohydrolase (EC 3.5.3.4), no gene assigned.
- Ureidoglycine + H2O + H+ <=> (-)-Ureidoglycolate + Ammonium in the mitochondria. ureidoglycine aminohydrolase (EC 3.5.3.9), encoded by Cre06.g290000.t1.1.
- Allantoate + H2O + H+ => Ureidoglycine + Ammonium + CO2 in the mitochondria. allantoate amidinohydrolase (decarboxylating) (EC 3.5.3.9), encoded by Cre13.g580700.t1.1.
- ATP + AMP => 2 ADP in the flagellum. ATP:AMP phosphotransferase, flagella, encoded by Cre12.g519950.t1.1.
- ATP + GMP => ADP + GDP in the flagellum. ATP:GMP phosphotransferase, encoded by Cre12.g519950.t1.1.
- Urate + O2 + NADH => 5-Hydroxyisourate + NAD+ + H2O in the mitochondria. urate oxidase (NADH dependent), encoded by Cre16.g652050.t1.2.
- Uridine + H2O => D-Ribose + Uracil in the cytosol. Uridine hydrolase (EC 3.2.2.3), encoded by Cre06.g271050.t1.1 or (Cre09.g411500.t1.1 or Cre09.g411500.t2.1).
- ATP + Deoxycytidine => ADP + dCMP + H+ in the cytosol. ATP:deoxynucleoside 5'-phosphotransferase, encoded by Cre02.g095350.t1.1.
- dAMP + H2O <=> Deoxyadenosine + Phosphate in the cytosol. 2'-Deoxyadenosine 5'-monophosphate phosphohydrolase, encoded by Cre10.g456900.t1.2 or Cre13.g573150.t1.1.
- Deoxyadenosine + H2O + H+ => Deoxyinosine + Ammonium in the cytosol. adenosine deaminase, encoded by Cre03.g161000.t1.1 or Cre05.g246377.t1.1.
- ATP + Deoxyadenosine => ADP + dAMP + H+ in the cytosol. ATP:deoxynucleoside 5'-phosphotransferase, encoded by Cre02.g095350.t1.1.
- ATP + dAMP => ADP + dADP in the cytosol. ATP:dAMP phosphotransferase, encoded by Cre12.g557600.t1.1 or Cre02.g081550.t1.2 or Cre08.g377100.t1.2.
- ATP + IDP => ADP + ITP in the cytosol. ATP:IDP phosphotransferase, encoded by Cre12.g558700.t1.2 or (Cre16.g650550.t1.2 or Cre16.g650550.t2.1) or Cre16.g654300.t1.2 or Cre07.g325734.t1.1.
- ITP + H2O => IDP + Phosphate + H+ in the cytosol. ITP-apyrase, encoded by (Cre06.g273500.t1.2 or Cre06.g273500.t2.1) or Cre07.g330600.t1.1.
- IDP + H2O => IMP + Phosphate + H+ in the cytosol. IDP-apyrase (EC 3.6.1.5, 3.6.1.6, 3.6.1.64), encoded by (Cre06.g273500.t1.2 or Cre06.g273500.t2.1) or Cre07.g330600.t1.1.
- ITP + H2O => IMP + Diphosphate + H+ in the cytosol. Inosine 5'-triphosphate pyrophosphohydrolase, encoded by Cre02.g095089.t1.1 or Cre13.g568950.t1.1.